glycogen degradation II in an organism or community that the file does not name
Subsystem of output_orthofinder_from_HS (PaulineGHG/aucomana), a genome-scale metabolic model of an organism or community that the file does not name. It holds 5 reactions and 5 genes.

reaction | equation | compartment | EC | gene rule | PMID
GLUCOKIN-RXN: glucokinase | D-glucopyranose + ATP => D-glucopyranose 6-phosphate + ADP + H+ | cytosol | - | SF2454 | -
PHOSPHOGLUCMUT-RXN: phosphoglucomutase, alpha-D-glucose phosphate-specific | α-D-glucopyranose 1-phosphate <=> D-glucopyranose 6-phosphate | cytosol | - | SF0605 | -
GLYCOPHOSPHORYL-RXN: maltodextrin phosphorylase | a glycogen + phosphate => an α-limit dextrin + α-D-glucopyranose 1-phosphate | cytosol | - | (SF3451) or (SF3440) | -
RXN-19947: 4-alpha-glucanotransferase | an α-limit dextrin => a debranched α-limit dextrin | cytosol | - | SF3439 | -
RXN-9025: maltodextrin phosphorylase | a debranched α-limit dextrin + phosphate => α-D-glucopyranose 1-phosphate | cytosol | - | (SF3451) or (SF3440) | -

Genes: SF2454, SF3451, SF3440, SF0605, SF3439